One subsystem of EMBL GEMs Acetomicrobium hydrogeniformans ATCC BAA 1850, a genome-scale metabolic model of Acetomicrobium hydrogeniformans ATCC BAA 1850: 12 reactions and 17 genes.
The model file names no subsystems; reactions are grouped by the subsystem or pathway that their identifiers have in BiGG, VMH, KEGG or MetaCyc, so a group may be only a fragment of its pathway.

reaction | equation | compartment | EC | gene rule | PMID
Aspartate kinase | L-Aspartate + ATP <=> 4-Phospho-L-aspartate + ADP | cytosol | 2.7.2.4 | WP_009201546.1 or WP_040348000.1 | -
Aspartate-semialdehyde dehydrogenase | L-Aspartate 4-semialdehyde + NADP+ + Phosphate <=> 4-Phospho-L-aspartate + H+ + NADPH | cytosol | 1.2.1.11 | WP_009201545.1 | -
L-allo-threonine dehydrogenase | L-Allo-threonine + NADP+ <=> L-2-Amino-3-oxobutanoate + H+ + NADPH | cytosol | 1.1.1.381 | - | -
Homoserine dehydrogenase (NADPH) | L-Homoserine + NADP+ <=> L-Aspartate 4-semialdehyde + H+ + NADPH | cytosol | 1.1.1.3 | WP_057940680.1 | -
Dihydrodipicolinate synthase | L-Aspartate 4-semialdehyde + Pyruvate => 2,3-Dihydrodipicolinate + H+ + 2 H2O | cytosol | - | WP_009200624.1 or WP_009201998.1 or WP_040348002.1 | -
Homoserine kinase | ATP + L-Homoserine => ADP + H+ + O-Phospho-L-homoserine | cytosol | 2.7.1.39 | WP_009201547.1 | -
Threonine synthase | H2O + O-Phospho-L-homoserine => Phosphate + L-Threonine | cytosol | 4.2.3.1 | WP_009200593.1 or WP_009201548.1 | -
Succinyl-diaminopimelate desuccinylase | H2O + N-Succinyl-LL-2,6-diaminoheptanedioate => LL-2,6-Diaminoheptanedioate + Succinate | cytosol | 3.5.1.18 | WP_009200592.1 or WP_009200595.1 or WP_009200982.1 or WP_057941007.1 | -
Diaminopimelate epimerase | LL-2,6-Diaminoheptanedioate <=> Meso-2,6-Diaminoheptanedioate | cytosol | 5.1.1.7 | WP_009202008.1 | -
Diaminopimelate decarboxylase | Meso-2,6-Diaminoheptanedioate + H+ => CO2 + L-Lysine | cytosol | 4.1.1.20 | WP_057940732.1 | -
Succinyldiaminopimelate transaminase | 2-Oxoglutarate + N-Succinyl-LL-2,6-diaminoheptanedioate <=> L-Glutamate + N-Succinyl-2-L-amino-6-oxoheptanedioate | cytosol | 2.6.1.17 | - | -
Tetrahydrodipicolinate succinylase | H2O + Succinyl-CoA + 2,3,4,5-Tetrahydrodipicolinate => CoA + N-Succinyl-2-L-amino-6-oxoheptanedioate | cytosol | 2.3.1.117 | WP_009202462.1 | -

Genes: WP_009201545.1, WP_009201546.1, WP_040348000.1, WP_057940732.1, WP_009202008.1, WP_009200624.1, WP_009201998.1, WP_040348002.1, WP_057940680.1, WP_009201547.1, WP_009200592.1, WP_009200595.1, WP_009200982.1, WP_057941007.1, WP_009202462.1, WP_009200593.1, WP_009201548.1

Subsystem: Threonine and Lysine Metabolism